A KEGG organism pathway
Organism: Acinetobacter baumannii AB307-0294 (Prokaryotes > Bacteria > other Gammaproteobacteria > Acinetobacter)
The steps and any description are KEGG's general ones. This genome's genes are matched to them by orthology.

[Reaction sequence 1]
Step 1: Acetyl-CoA + Oxaloacetate <=> Citrate. Citrate + CoA <=> Acetyl-CoA + H2O + Oxaloacetate (R00351, EC 2.3.3.1, 2.3.3.5). Catalysed by citrate synthase: gltA (ABBFA_00755); 2-methylcitrate synthase: prpC (ABBFA_03406).
Step 2: Citrate <=> cis-Aconitate. Citrate <=> cis-Aconitate + H2O (R01325, EC 4.2.1.3). Catalysed by aconitate hydratase: acnA_1 (ABBFA_02976); aconitate hydratase 2 / 2-methylisocitrate dehydratase: acnB (ABBFA_01318).
Step 3: cis-Aconitate <=> Isocitrate. Isocitrate <=> cis-Aconitate + H2O (R01900, EC 4.2.1.3). Catalysed by aconitate hydratase: acnA_1; aconitate hydratase 2 / 2-methylisocitrate dehydratase: acnB.
Step 4: Isocitrate => Glyoxylate. Isocitrate <=> Succinate + Glyoxylate (R00479, EC 4.1.3.1). Catalysed by isocitrate/methylisocitrate lyase: ABBFA_02579.
Step 5: Acetyl-CoA + Glyoxylate <=> (S)-Malate. (S)-Malate + CoA <=> Acetyl-CoA + H2O + Glyoxylate (R00472, EC 2.3.3.9). Catalysed by malate synthase: glcB (ABBFA_01872).
Step 6: (S)-Malate <=> Oxaloacetate. (S)-Malate + NAD+ <=> Oxaloacetate + NADH + H+ (R00342, EC 1.1.1.37). Catalysed by malate dehydrogenase: mdh_1 (ABBFA_00494).

[Further reactions]
Acetyl-CoA => Acetoacetyl-CoA. 2 Acetyl-CoA <=> CoA + Acetoacetyl-CoA (R00238, EC 2.3.1.9). Catalysed by acetyl-CoA C-acetyltransferase: fadA_1 (ABBFA_00611), thlA_1 (ABBFA_00620), fadI (ABBFA_01392), thlA_2 (ABBFA_01739).
Propanoyl-CoA => (S)-Methylmalonyl-CoA. ATP + Propanoyl-CoA + HCO3- <=> ADP + Orthophosphate + (S)-Methylmalonyl-CoA (R01859, EC 6.4.1.3). Catalysed by acetyl-CoA/propionyl-CoA/long-chain acyl-CoA carboxylase, biotin carboxylase, biotin carboxyl carrier protein: accC_2 (ABBFA_02231).
2-Phosphoglycolate => Glycolate. 2-Phosphoglycolate + H2O <=> Glycolate + Orthophosphate (R01334, EC 3.1.3.18). Catalysed by phosphoglycolate phosphatase: ABBFA_00079, ABBFA_02766, ABBFA_03105, gph_1 (ABBFA_03234).
Hydrogen peroxide => Oxygen. 2 Hydrogen peroxide <=> Oxygen + 2 H2O (R00009, EC 1.11.1.6). Catalysed by catalase: katE (ABBFA_02072), srpA (ABBFA_02139).
Glycine => L-Serine. 5,10-Methylenetetrahydrofolate + Glycine + H2O <=> Tetrahydrofolate + L-Serine (R00945, EC 2.1.2.1). Catalysed by glycine hydroxymethyltransferase: glyA2 (ABBFA_01120).
Hydroxypyruvate => D-Glycerate. D-Glycerate + NAD+ <=> Hydroxypyruvate + NADH + H+ (R01388, EC 1.1.1.81). Catalysed by glyoxylate/hydroxypyruvate/2-ketogluconate reductase: ghrB (ABBFA_01176).
Hydroxypyruvate => D-Glycerate. D-Glycerate + NADP+ <=> Hydroxypyruvate + NADPH + H+ (R01392, EC 1.1.1.79, 1.1.1.81). Catalysed by glyoxylate/hydroxypyruvate/2-ketogluconate reductase: ghrB.
Glycine => Ammonia. Glycine + Tetrahydrofolate + NAD+ <=> 5,10-Methylenetetrahydrofolate + Ammonia + CO2 + NADH + H+ (R01221, EC 1.4.1.27). Catalysed by dihydrolipoyl dehydrogenase: pdhD (ABBFA_00533), lpdG (ABBFA_00762), ABBFA_01768; glycine cleavage system H protein: gcvH (ABBFA_01921).
Glycolate <=> Glyoxylate. Glycolate + NADP+ <=> Glyoxylate + NADPH + H+ (R00465, EC 1.1.1.79). Catalysed by glyoxylate/hydroxypyruvate/2-ketogluconate reductase: ghrB.
L-Glutamate => L-Glutamine. ATP + L-Glutamate + Ammonia <=> ADP + Orthophosphate + L-Glutamine (R00253, EC 6.3.1.2). Catalysed by glutamine synthetase: ABBFA_01074.
Hydroxypyruvate <=> 2-Hydroxy-3-oxopropanoate (R01394, EC 5.3.1.22). Catalysed by hydroxypyruvate isomerase: hyi (ABBFA_02963).
D-Glycerate <=> 2-Hydroxy-3-oxopropanoate. D-Glycerate + NAD+ <=> 2-Hydroxy-3-oxopropanoate + NADH + H+ (R01745, EC 1.1.1.60). Catalysed by 2-hydroxy-3-oxopropionate reductase: glxR_1 (ABBFA_01650).
D-Glycerate <=> 2-Hydroxy-3-oxopropanoate. D-Glycerate + NADP+ <=> 2-Hydroxy-3-oxopropanoate + NADPH + H+ (R01747, EC 1.1.1.60). Catalysed by 2-hydroxy-3-oxopropionate reductase: glxR_1.
D-Glycerate => 2-Phospho-D-glycerate. D-Glycerate + ATP <=> 2-Phospho-D-glycerate + ADP (R08572, EC 2.7.1.165). Catalysed by glycerate 2-kinase: garK (ABBFA_00828).
Acetate => Acetyl-CoA. ATP + Acetate + CoA <=> AMP + Diphosphate + Acetyl-CoA (R00235, EC 6.2.1.1). Catalysed by acetyl-CoA synthetase: acsA_1 (ABBFA_00171), acsA_2 (ABBFA_01300), acsA_3 (ABBFA_03383).
4-Hydroxy-2-oxoglutarate <=> Pyruvate + Glyoxylate (R00470, EC 4.1.3.42). Catalysed by 2-dehydro-3-deoxyphosphogluconate aldolase / (4S)-4-hydroxy-2-oxoglutarate aldolase: eda (ABBFA_03023).
N-Formylderivatives => Formate. 10-Formyltetrahydrofolate + H2O <=> Formate + Tetrahydrofolate (R00944, EC 3.5.1.10). Catalysed by formyltetrahydrofolate deformylase: purU (ABBFA_03057).
meso-Tartaric acid <=> 2-Hydroxy-3-oxosuccinate. meso-Tartaric acid + NAD+ <=> 2-Hydroxy-3-oxosuccinate + NADH + H+ (R02545, EC 1.1.1.93). Catalysed by tartrate dehydrogenase/decarboxylase / D-malate dehydrogenase: dmlA (ABBFA_02740).
(R,R)-Tartaric acid <=> 2-Hydroxy-3-oxosuccinate. (R,R)-Tartaric acid + NAD+ <=> 2-Hydroxy-3-oxosuccinate + NADH + H+ (R06180, EC 1.1.1.93). Catalysed by tartrate dehydrogenase/decarboxylase / D-malate dehydrogenase: dmlA.

[Compounds on the reference map, across all species]
Oxygen; CO2; Ammonia; Pyruvate; Acetyl-CoA; L-Glutamate; 2-Oxoglutarate; Hydrogen peroxide; Acetate; Oxaloacetate; Glycine; Succinate; Glyoxylate; Formate; L-Glutamine; L-Serine; Succinyl-CoA; Propanoyl-CoA; Glycerone phosphate; Butanoyl-CoA; (S)-Malate; Citrate; Glycolate; Hydroxypyruvate; 3-Phospho-D-glycerate; Oxalate; D-Glycerate; Glycolaldehyde; Isocitrate; Oxalyl-CoA; Acetoacetyl-CoA; cis-Aconitate; meso-Tartaric acid; 2-Phospho-D-glycerate; (S)-Methylmalonyl-CoA; Formyl-CoA; Crotonoyl-CoA; Pentanoyl-CoA; (R,R)-Tartaric acid; Dihydroxyfumarate; 2-Phosphoglycolate; 4-Hydroxy-2-oxoglutarate; 2-Hydroxy-3-oxopropanoate; D-Ribulose 1,5-bisphosphate; (R)-Methylmalonyl-CoA; Ethylene glycol; Mesaconate; 3-Ethylmalate; 3-Oxalomalate; 3-Propylmalate; Formyl phosphate; 2-Hydroxy-3-oxoadipate; 2-Hydroxy-3-oxosuccinate; trans-2,3-Epoxysuccinate; (R)-3-Hydroxybutanoyl-CoA; L-threo-3-Methylaspartate; L-Malyl-CoA; L-erythro-3-Methylmalyl-CoA; 2-Methylfumaryl-CoA; N-Formylderivatives; (2S)-Ethylmalonyl-CoA; (2S)-Methylsuccinyl-CoA; (2R)-Ethylmalonyl-CoA; D-Ribulose 1-phosphate

Name of this pathway: Glyoxylate and dicarboxylate metabolism - Acinetobacter baumannii AB307-0294
KEGG pathway abb00630
Class: Metabolism > Carbohydrate metabolism

[Modules complete in this genome]
Glyoxylate cycle (M00012)

[Related pathways]
Glycolysis / Gluconeogenesis; Citrate cycle (TCA cycle); Pentose phosphate pathway; Ascorbate and aldarate metabolism; Fatty acid degradation; Purine metabolism; Alanine, aspartate and glutamate metabolism; Glycine, serine and threonine metabolism; Pyruvate metabolism; Carbon fixation by Calvin cycle; Vitamin B6 metabolism; Nitrogen metabolism
